One subsystem of Prevotella_SEED_model (itsamit/BovineGut), a genome-scale metabolic model of an organism or community that the file does not name: 5 reactions and 5 genes.
The model file names no subsystems; reactions are grouped by the subsystem or pathway that their identifiers have in BiGG, VMH, KEGG or MetaCyc, so a group may be only a fragment of its pathway.

1. 1D myo Inositol 1 phosphate phosphohydrolase, EC 3.1.3.25
   H2O + Inositol 1-phosphate => Phosphate + L-Inositol  (cytosol_0)
   Genes: fig|6666666.670881.peg.1212

2. myo inositol hexakisphosphate 4 phosphohydrolase, EC 3.1.3.26, 3.1.3.62
   H2O + Phytate <=> Phosphate + H+ + Inositol 1,2,3,5,6-pentakisphosphate  (cytosol_0)
   Genes: fig|6666666.670881.peg.2102 or fig|6666666.670881.peg.2660

3. 1D myo Inositol 4 phosphate phosphohydrolase, EC 3.1.3.25
   H2O + Inositol 4-phosphate => Phosphate + L-Inositol  (cytosol_0)
   Genes: fig|6666666.670881.peg.1212

4. ATP:1D-myo-inositol-1,4,5-trisphosphate 3-phosphotransferase, EC 2.7.1.127
   ATP + Ins(1,4,5)P3 <=> ADP + Inositol 1,3,4,5-tetrakisphosphate  (cytosol_0)
   Genes: fig|6666666.670881.peg.309

5. 3D 3 54 Trihydroxycyclohexane 1 2 dione acylhydrolase decyclizing, EC 3.7.1.-, 3.7.1.22
   H2O + DKDI => H+ + 5-Deoxy glucuronic acid  (cytosol_0)
   Genes: fig|6666666.670881.peg.1149

Subsystem: Inositol phosphate metabolism